# Cardiolipin Biosynthesis CL(22:5(4Z,7Z,10Z,13Z,16Z)/18:1(9Z)/18:0/22:5(4Z,7Z,10Z,13Z,16Z)) (SMP0321785)

Organism: Mus musculus
Category: Metabolite Pathway / Metabolic

## Summary
Cardiolipin (CL) is an important component of the inner mitochondrial membrane where it constitutes about 20% of the total lipid composition. It is essential for the optimal function of numerous enzymes that are involved in mitochondrial energy metabolism (Wikipedia). Cardiolipin biosynthesis occurs mainly in the mitochondria, but there also exists an alternative synthesis route for CDP-diacylglycerol that takes place in the endoplasmic reticulum. This second route may supplement this pathway. All membrane-localized enzymes are coloured dark green in the image. First, dihydroxyacetone phosphate (or glycerone phosphate) from glycolysis is used by the cytosolic enzyme glycerol-3-phosphate dehydrogenase [NAD(+)] to synthesize sn-glycerol 3-phosphate. Second, the mitochondrial outer membrane enzyme glycerol-3-phosphate acyltransferase esterifies an acyl-group to the sn-1 position of sn-glycerol 3-phosphate to form 1-acyl-sn-glycerol 3-phosphate (lysophosphatidic acid or LPA). Third, the enzyme 1-acyl-sn-glycerol-3-phosphate acyltransferase converts LPA into phosphatidic acid (PA or 1,2-diacyl-sn-glycerol 3-phosphate) by esterifying an acyl-group to the sn-2 position of the glycerol backbone. PA is then transferred to the inner mitochondrial membrane to continue cardiolipin synthesis. Fourth, magnesium-dependent phosphatidate cytidylyltransferase catalyzes the conversion of PA into CDP-diacylglycerol. Fifth, CDP-diacylglycerol--glycerol-3-phosphate 3-phosphatidyltransferase synthesizes phosphatidylglycerophosphate (PGP). Sixth, phosphatidylglycerophosphatase and protein-tyrosine phosphatase dephosphorylates PGP to form phosphatidylglycerol (PG). Last, cardiolipin synthase catalyzes the synthesis of cardiolipin by transferring a phosphatidyl group from a second CDP-diacylglycerol to PG. It requires a divalent metal cation cofactor.

## Reactions among these elements
1. Dihydroxyacetone phosphate + NADH => Glycerol 3-phosphate + NAD; enzyme: Glycerol-3-phosphate dehydrogenase [NAD(+)], cytoplasmic (Gpd1)
2. Osbondoyl-CoA + Glycerol 3-phosphate => Coenzyme A + LysoPA(22:5(4Z,7Z,10Z,13Z,16Z)/0:0); enzyme: Glycerol-3-phosphate acyltransferase (Gpam)
3. LysoPA(22:5(4Z,7Z,10Z,13Z,16Z)/0:0) + Oleoyl-CoA => PA(22:5(4Z,7Z,10Z,13Z,16Z)/18:1(9Z)) + Coenzyme A; enzyme: 1-Acyl-sn-glycerol-3-phosphate acyltransferase epsilon (Agpat5)
4. Cytidine triphosphate + PA(22:5(4Z,7Z,10Z,13Z,16Z)/18:1(9Z)) => Pyrophosphate + CDP-DG(22:5(4Z,7Z,10Z,13Z,16Z)/18:1(9Z)); enzyme: Phosphatidate cytidylyltransferase 2 (Cds2)
5. CDP-DG(22:5(4Z,7Z,10Z,13Z,16Z)/18:1(9Z)) + Glycerol 3-phosphate => PGP(22:5(4Z,7Z,10Z,13Z,16Z)/18:1(9Z)) + Cytidine monophosphate; enzyme: CDP-diacylglycerol--glycerol-3-phosphate 3-phosphatidyltransferase, mitochondrial (Pgs1)

## Proteins
Glycerol-3-phosphate dehydrogenase [NAD(+)], cytoplasmic (Gpd1, P13707); Glycerol-3-phosphate dehydrogenase [NAD(+)], cytoplasmic (Gpd1, Q5DTS5); 1-Acyl-sn-glycerol-3-phosphate acyltransferase epsilon (Agpat5, Q9D1E8); 1-acyl-sn-glycerol-3-phosphate acyltransferase epsilon (Agpat5, Q8CGN6); Phosphatidate cytidylyltransferase 2 (Cds2, Q99L43); Phosphatidate cytidylyltransferase 2 (Cds2, Q6NSU1); CDP-diacylglycerol--glycerol-3-phosphate 3-phosphatidyltransferase, mitochondrial (Pgs1, Q8BHF7); CDP-diacylglycerol--glycerol-3-phosphate 3-phosphatidyltransferase, mitochondrial (Pgs1, Q8R4R7); Phosphatidylglycerophosphatase and protein-tyrosine phosphatase 1 (Ptpmt1, Q66GT5); Phosphatidylglycerophosphatase and protein-tyrosine phosphatase 1 (Ptpmt1, Q9D622); Glycerol-3-phosphate acyltransferase; Cardiolipin synthase

## Genes in the diagram
Gpam, Crls1

## Metabolites
CDP-DG(18:0/22:5(4Z,7Z,10Z,13Z,16Z)); CDP-DG(22:5(4Z,7Z,10Z,13Z,16Z)/18:1(9Z)); Coenzyme A; Cytidine monophosphate; Cytidine triphosphate; Dihydroxyacetone phosphate; Glycerol 3-phosphate; Hydrogen Ion; LysoPA(22:5(4Z,7Z,10Z,13Z,16Z)/0:0); NAD; NADH; Oleoyl-CoA; Osbondoyl-CoA; PA(22:5(4Z,7Z,10Z,13Z,16Z)/18:1(9Z)); PG(16:0/16:0); PGP(22:5(4Z,7Z,10Z,13Z,16Z)/18:1(9Z)); Phosphate; Pyrophosphate; Water

## References
PMID 3027100, PMID 3755721, PMID 3015943, PMID 1721057, PMID 16682971, PMID 16141072